One subsystem of filtered-Reactions.tbl (DriesClose/Validation-PaRMMoSaHN), a genome-scale metabolic model of an organism or community that the file does not name: 21 reactions and 4 genes.

1. Tetradecanoyl-[acyl-carrier protein]:malonyl-[acyl-carrier-protein] C-acyltransferase (decarboxylating), EC 2.3.1.179, 2.3.1.41
   H+ + Myristoyl-ACP + Malonyl-acyl-carrierprotein- -> CO2 + 3-oxohexadecanoyl-acp + ACP  (cytosol)
   Genes: OCPOBL_03320 or OCPOBL_03330 or OCPOBL_08960 or OCPOBL_12785

2. butyryl-[acyl-carrier protein]:malonyl-[acyl-carrier-protein] C-acyltransferase (decarboxylating), EC 2.3.1.179, 2.3.1.41
   H+ + Butyryl-ACP + Malonyl-acyl-carrierprotein- -> CO2 + 3-Oxohexanoyl-[acp] + ACP  (cytosol)
   Genes: OCPOBL_03320 or OCPOBL_03330 or OCPOBL_08960 or OCPOBL_12785

3. Decanoyl-[acyl-carrier protein]:malonyl-[acyl-carrier-protein] C-acyltransferase (decarboxylating), EC 2.3.1.179, 2.3.1.41
   H+ + Decanoyl-ACP + Malonyl-acyl-carrierprotein- -> CO2 + 3-oxododecanoyl-acp + ACP  (cytosol)
   Genes: OCPOBL_03320 or OCPOBL_03330 or OCPOBL_08960 or OCPOBL_12785

4. Octanoyl-[acyl-carrier protein]:malonyl-CoA C-acyltransferase(decarboxylating, oxoacyl- and enoyl-reducing and thioester-hydrolysing), EC 2.3.1.86, 2.3.1.85
   H+ + NADPH + (2E)-Octenoyl-[acp] -> NADP + Octanoyl-ACP  (cytosol)
   Genes: OCPOBL_03320 or OCPOBL_08960

5. Octanoyl-[acyl-carrier protein]:malonyl-[acyl-carrier-protein] C-acyltransferase (decarboxylating), EC 2.3.1.179, 2.3.1.41
   H+ + Octanoyl-ACP + Malonyl-acyl-carrierprotein- -> CO2 + 3-oxodecanoyl-acp + ACP  (cytosol)
   Genes: OCPOBL_03320 or OCPOBL_03330 or OCPOBL_08960 or OCPOBL_12785

6. Dodecanoyl-[acyl-carrier protein]: malonyl-CoA C-acyltransferase(decarboxylating, oxoacyl- and enoyl-reducing and thioester-hydrolysing), EC 2.3.1.86, 2.3.1.85
   H+ + NADPH + (2E)-Dodecenoyl-[acp] -> NADP + Dodecanoyl-ACP  (cytosol)
   Genes: OCPOBL_03320 or OCPOBL_08960

7. dodecanoyl-[acyl-carrier-protein]:malonyl-[acyl-carrier-protein] C-acyltransferase (decarboxylating), EC 2.3.1.179, 2.3.1.41
   H+ + Dodecanoyl-ACP + Malonyl-acyl-carrierprotein- -> CO2 + 3-oxotetradecanoyl-acp + ACP  (cytosol)
   Genes: OCPOBL_03320 or OCPOBL_03330 or OCPOBL_08960 or OCPOBL_12785

8. Hexanoyl-[acyl-carrier protein]:oxoacyl- and enoyl-reducing and thioester-hydrolysing), EC 2.3.1.86, 2.3.1.85
   H+ + NADPH + (2E)-Hexenoyl-[acp] -> NADP + Hexanoyl-ACP  (cytosol)
   Genes: OCPOBL_03320 or OCPOBL_08960

9. hexanoyl-[acyl-carrier protein]:malonyl-[acyl-carrier-protein] C-acyltransferase (decarboxylating), EC 2.3.1.179, 2.3.1.41
   H+ + Hexanoyl-ACP + Malonyl-acyl-carrierprotein- -> CO2 + 3-oxooctanoyl-acp + ACP  (cytosol)
   Genes: OCPOBL_03320 or OCPOBL_03330 or OCPOBL_08960 or OCPOBL_12785

10. 3-oxoacyl-[acyl-carrier-protein] synthase (n-C12:1), EC 2.3.1.179, 2.3.1.41
   H+ + Malonyl-acyl-carrierprotein- + cis-dec-3-enoyl-[acyl-carrier protein] -> CO2 + ACP + 3-oxo-cis-dodec-5-enoyl-[acyl-carrier protein]  (cytosol)
   Genes: OCPOBL_03330

11. 3-oxoacyl-[acyl-carrier-protein] synthase (n-C14:1), EC 2.3.1.179, 2.3.1.41
   H+ + Malonyl-acyl-carrierprotein- + cis-dodec-5-enoyl-[acyl-carrier protein] -> CO2 + ACP + 3-oxo-cis-myristol-7-eoyl-[acyl-carrier protein]  (cytosol)
   Genes: OCPOBL_03330

12. 3-oxoacyl-[acyl-carrier-protein] synthase (n-C16:1), EC 2.3.1.179, 2.3.1.41
   H+ + Malonyl-acyl-carrierprotein- + Tetradecenoyl-ACP -> CO2 + ACP + 3-oxo-cis-palm-9-eoyl-[acyl-carrier protein]  (cytosol)
   Genes: OCPOBL_03330

13. 3-oxoacyl-[acyl-carrier-protein] synthase (n-C18:0), EC 2.3.1.179, 2.3.1.41
   H+ + Malonyl-acyl-carrierprotein- + Palmitoyl-ACP -> CO2 + ACP + 3-Oxooctadecanoyl-[acyl-carrier protein]  (cytosol)
   Genes: OCPOBL_03330

14. 3-oxoacyl-[acyl-carrier-protein] synthase (n-C18:1), EC 2.3.1.179, 2.3.1.41
   H+ + Malonyl-acyl-carrierprotein- + Hexadecenoyl-ACP -> CO2 + ACP + 3-oxo-cis-vacc-11-enoyl-[acyl-carrier protein]  (cytosol)
   Genes: OCPOBL_03330

15. b-ketoacyl synthetase (Iso-C14:0), EC 2.3.1.179, 2.3.1.41
   12 H+ + 8 NADPH + 4 Malonyl-acyl-carrierprotein- + Iso-C6:0 ACP -> 4 CO2 + 4 H2O + 8 NADP + 4 ACP + Iso-C14:0 ACP  (cytosol)
   Genes: OCPOBL_03330

16. b-ketoacyl synthetase (Iso-C15:0), EC 2.3.1.179, 2.3.1.41
   12 H+ + 8 NADPH + 4 Malonyl-acyl-carrierprotein- + Iso-C7:0 ACP -> 4 CO2 + 4 H2O + 8 NADP + 4 ACP + iso-C15:0 ACP  (cytosol)
   Genes: OCPOBL_03330

17. b-ketoacyl synthetase (C15:0), EC 2.3.1.179, 2.3.1.41
   15 H+ + 10 NADPH + 5 Malonyl-acyl-carrierprotein- + Fatty Acid (n-C5:0 ACP) -> 5 CO2 + 5 H2O + 10 NADP + 5 ACP + pentadecanoyl-ACP (n-C15:0ACP)  (cytosol)
   Genes: OCPOBL_03330

18. b-ketoacyl synthetase (Iso-C16:0), EC 2.3.1.179, 2.3.1.41
   15 H+ + 10 NADPH + 5 Malonyl-acyl-carrierprotein- + Iso-C6:0 ACP -> 5 CO2 + 5 H2O + 10 NADP + 5 ACP + Iso-C16:0 ACP  (cytosol)
   Genes: OCPOBL_03330

19. b-ketoacyl synthetase (C17:0), EC 2.3.1.179, 2.3.1.41
   18 H+ + 12 NADPH + 6 Malonyl-acyl-carrierprotein- + Fatty Acid (n-C5:0 ACP) -> 6 CO2 + 6 H2O + 12 NADP + 6 ACP + heptadecanoyl-ACP (n-C17:0ACP)  (cytosol)
   Genes: OCPOBL_03330

20. MALONYL-ACPDECARBOX-RXN, EC 2.3.1.179, 2.3.1.41
   H+ + Malonyl-acyl-carrierprotein- -> CO2 + Acetyl-ACP  (cytosol)
   Genes: OCPOBL_03330

21. Acyl-[acyl-carrier-protein]:malonyl-[acyl-carrier-protein] C-acyltransferase (decarboxylating), EC 2.3.1.179, 2.3.1.41
   H+ + Malonyl-acyl-carrierprotein- + Acetyl-ACP -> CO2 + Acetoacetyl-ACP + ACP  (cytosol)
   Genes: OCPOBL_03320 or OCPOBL_03330 or OCPOBL_08960 or OCPOBL_12785

Subsystem: PWY-8279